Organism: Rattus norvegicus
Category: Metabolic

Description
A triglyceride (TG, triacylglycerol, TAG, or triacylglyceride) is an ester derived from glycerol and three fatty acids. Triglycerides are the main constituents of body fat in humans and other animals, as well as vegetable fat. They are also present in the blood to enable the bidirectional transference of adipose fat and blood glucose from the liver, and are a major component of human skin oils (Wikipedia). De novo biosynthesis of triglycerides is also known as the phosphatidic acid pathway, and it is mainly associated with the liver and adipose tissue. All membrane-localized enzymes are coloured dark green in the image. First, dihydroxyacetone phosphate (or glycerone phosphate) from glycolysis is used by the cytosolic enzyme glycerol-3-phosphate dehydrogenase [NAD(+)] to synthesize sn-glycerol 3-phosphate. Second, the mitochondrial outer membrane enzyme glycerol-3-phosphate acyltransferase esterifies an acyl-group to the sn-1 position of sn-glycerol 3-phosphate to form 1-acyl-sn-glycerol 3-phosphate (lysophosphatidic acid or LPA). The next three steps are localized to the endoplasmic reticulum membrane. The enzyme 1-acyl-sn-glycerol-3-phosphate acyltransferase converts LPA into phosphatidic acid (1,2-diacyl-sn-glycerol 3-phosphate) by esterifying an acyl-group to the sn-2 position of the glycerol backbone. Next, magnesium-dependent phosphatidate phosphatase catalyzes the conversion of phosphatidic acid into diacylglycerol. Last, the enzyme diacylglycerol O-acyltransferase synthesizes triacylglycerol from diacylglycerol and a fatty acyl-CoA.

Reactions
1. NADH + Dihydroxyacetone phosphate + Hydrogen Ion => NAD + Glycerol 3-phosphate; enzyme: Glycerol-3-phosphate dehydrogenase [NAD(+)], cytoplasmic (Gpd1l)
2. Meadoyl-CoA + Glycerol 3-phosphate => Coenzyme A + LPA(20:3(5Z,8Z,11Z)/0:0); enzyme: Glycerol-3-phosphate acyltransferase 2, mitochondrial (Gpat2)
3. Transport: LPA(20:3(5Z,8Z,11Z)/0:0) [Mitochondrial Outer Membrane] => LPA(20:3(5Z,8Z,11Z)/0:0) [Endoplasmic Reticulum Membrane]
4. Arachidonyl-CoA + LPA(20:3(5Z,8Z,11Z)/0:0) => Coenzyme A + PA(20:3(5Z,8Z,11Z)/20:4(5Z,8Z,11Z,14Z)); enzyme: 1-acylglycerol-3-phosphate O-acyltransferase 1
5. PA(20:3(5Z,8Z,11Z)/20:4(5Z,8Z,11Z,14Z)) + Water => DG(20:3(5Z,8Z,11Z)/20:4(5Z,8Z,11Z,14Z)/0:0) + Phosphate; enzyme: Lipin 2
6. Clupanodonoyl-CoA + DG(20:3(5Z,8Z,11Z)/20:4(5Z,8Z,11Z,14Z)/0:0) => Coenzyme A + TG(20:3(5Z,8Z,11Z)/20:4(5Z,8Z,11Z,14Z)/22:5(7Z,10Z,13Z,16Z,19Z)); enzyme: Diacylglycerol O-acyltransferase (Dgat1)

Linked pathways
Glycolysis via Dihydroxyacetone phosphate

Proteins
Glycerol-3-phosphate dehydrogenase [NAD(+)] (Gpd1l, D3ZAP9); Glycerol-3-phosphate acyltransferase 2, mitochondrial (Gpat2, D3ZI76); 1-acylglycerol-3-phosphate O-acyltransferase 1; Lipin 2; Diacylglycerol O-acyltransferase 1 (Dgat1, Q9ERM3)

Metabolites
Arachidonyl-CoA; Clupanodonoyl-CoA; Coenzyme A; DG(20:3(5Z,8Z,11Z)/20:4(5Z,8Z,11Z,14Z)/0:0); Dihydroxyacetone phosphate; Glycerol 3-phosphate; Hydrogen Ion; LPA(20:3(5Z,8Z,11Z)/0:0); Meadoyl-CoA; NAD; NADH; PA(20:3(5Z,8Z,11Z)/20:4(5Z,8Z,11Z,14Z)); Phosphate; TG(20:3(5Z,8Z,11Z)/20:4(5Z,8Z,11Z,14Z)/22:5(7Z,10Z,13Z,16Z,19Z)); Water

Pathway: De Novo Triacylglycerol Biosynthesis TG(20:3(5Z,8Z,11Z)/20:4(5Z,8Z,11Z,14Z)/22:5(7Z,10Z,13Z,16Z,19Z)) (SMP0091900, PW092921)